One subsystem of . (ModelSEED/MicrobiomeNotebooks), a genome-scale metabolic model of an organism or community that the file does not name: 3 reactions and 3 genes.
The model file names no subsystems; reactions are grouped by the subsystem or pathway that their identifiers have in BiGG, VMH, KEGG or MetaCyc, so a group may be only a fragment of its pathway.

1. L-aspartate 1-carboxy-lyase (beta-alanine-forming), EC 4.1.1.11, 4.1.1.15
   L-Aspartate + H+ → CO2 + beta-Alanine  (cytosol)
   Genes: OHCFJE_15875

2. 3-aminopropanal:NAD+ oxidoreductase, EC 1.2.1.-, 1.2.1.19, 1.2.1.3
   NADH + 2 H+ + beta-Alanine ⇌ H2O + NAD + 3-Aminopropanal  (cytosol)
   Genes: OHCFJE_03085

3. (R)-Pantoate:beta-alanine ligase (AMP-forming), EC 6.3.2.1
   ATP + beta-Alanine + Pantoate → PPi + AMP + 2 H+ + PAN  (cytosol)
   Genes: OHCFJE_15870

Genes: OHCFJE_15875, OHCFJE_03085, OHCFJE_15870

Subsystem: beta-Alanine metabolism